Cell wall biosynthesis in Acinetobacter baumannii AB TG27343
Subsystem of AGORA2 Acinetobacter baumannii AB TG27343, a genome-scale metabolic model of Acinetobacter baumannii AB TG27343, version 2.01. It holds 43 reactions and 19 genes.

- Ethanolamine -> Acetaldehyde + Ammonium in the cytosol. Ethanolamine ammonia-lyase (EC 4.3.1.7), encoded by B785_RS0106700 or B785_RS0106705. Rhea 15316; KEGG R00749; MetaNetX MNXR97968.
- Acetyl-CoA + D-Glucosamine 1-phosphate -> N-Acetyl-D-glucosamine 1-phosphate + CoA + H+ in the cytosol. glucosamine-1-phosphate N-acetyltransferase (EC 2.3.1.157), encoded by 1221288.3.2178_5_4.peg. MetaNetX MNXR2417.
- ATP + Ammonium + Undecaprenyl-diphospho-N-acetylmuramoyl-(N-acetylglucosamine)-L-alanyl-D-glutamyl-L-lysyl-D-alanyl-D-alanine -> ADP + H+ + phosphate + Undecaprenyl-diphospho-N-acetylmuramoyl-(N-acetylglucosamine)-L-alanyl-D-glutaminyl-L-lysyl-D-alanyl-D-alanine in the cytosol. glutamine synthetase (uaaAgld) (EC 6.3.1.2), encoded by B785_RS0115460. MetaNetX MNXR83019.
- 3-hydroxyadipyl-CoA + NAD+ -> 2 H+ + NADH + 3-Oxoadipyl-CoA in the cytosol. 3-hydroxybutyryl-CoA dehydrogenase (EC 1.1.1.157), no gene assigned.
- Glycerol 3-phosphate + fa6coa,Iso-C16:0 CoA Isohexadecanoyl-CoA <-> 1-hexadecanoyl-sn-glycerol 3-phosphate + CoA in the cytosol. Hexadecanoyl(palmitoyl)-glycerol-3-phosphate O-acyltransferase, encoded by B785_RS0113005. MetaNetX MNXR80496.
- D-Glucosamine 1-phosphate <-> D-Glucosamine 6-phosphate in the cytosol. phosphoglucosamine mutase (EC 5.4.2.10), encoded by 1221288.3.2256_3.peg. MetaNetX MNXR4183.
- Prenol-45n teichoic acid + 45 UDPglucose <-> 45 H+ + Prenol-45n teichoic acid-glucose substituted + 45 UDP in the cytosol. Polyglycerol-phosphate alpha-glucosyltransferase, encoded by B785_RS0111185 or B785_RS0102950. MetaNetX MNXR80491.
- Glycerol 3-phosphate + Stearoyl-CoA (n-C18:0CoA) -> 1-octadecanoyl-sn-glycerol 3-phosphate + CoA in the cytosol. Stearoyl-glycerol-3-phosphate O-acyltransferase, encoded by B785_RS0113005. MetaNetX MNXR92341.
- Glycerol 3-phosphate + Tetradecanoyl-CoA (n-C14:0CoA) <-> 1-tetradecanoyl-sn-glycerol 3-phosphate + CoA in the cytosol. Tetradecanoyl-CoA(myristoyl)-glycerol-3-phosphate O-acyltransferase, encoded by B785_RS0113005. MetaNetX MNXR28660.
- dTDP-4-dehydro-6-deoxy-alpha-D-glucose(2-) -> dTDP-4-dehydro-6-deoxy-L-mannose(2-) in the cytosol. DTDP-4-Dehydrorhamnose 3, 5-Epimerase (EC 5.1.3.13), no gene assigned. MetaNetX MNXR74752.
- Myristoyllipoteichoic acid (n=24), linked, unsubstituted + 24 UDPglucose <-> 24 H+ + Myristoyllipoteichoic acid (n=24), linked, glucose substituted + 24 UDP in the cytosol. Myristoyl-lipoteichoic acid synthesis n=24 linked glucose substituted, encoded by B785_RS0111185 or B785_RS0102950. MetaNetX MNXR80535.
- Palmitoyllipoteichoic acid (n=24), linked, unsubstituted + 24 UDPglucose <-> 24 H+ + Palmitoyllipoteichoic acid (n=24), linked, glucose substituted + 24 UDP in the cytosol. Palmitoyl-lipoteichoic acid synthesis n=24 linked glucose substituted, encoded by B785_RS0102950 or B785_RS0111185. MetaNetX MNXR80534.
- Stearoyllipoteichoic acid (n=24), linked, unsubstituted + 24 UDPglucose <-> 24 H+ + Stearoyllipoteichoic acid (n=24), linked, glucose substituted + 24 UDP in the cytosol. Stearoyl-lipoteichoic acsd synthesis n=24 linked glucose substituted, encoded by B785_RS0111185 or B785_RS0102950. MetaNetX MNXR80536.
- Anteisopentadecanoyllipoteichoic acid (n=24), linked, unsubstituted + 24 UDPglucose <-> Anteisopentadecanoyllipoteichoic acid (n=24), linked, glucose substituted + 24 H+ + 24 UDP in the cytosol. Anteisopentadecanoyl-lipoteichoic acid synthesis n=24 linked glucose substituted, encoded by B785_RS0102950 or B785_RS0111185. MetaNetX MNXR80541.
- Anteisoheptadecanoyllipoteichoic acid (n=24), linked, unsubstituted + 24 UDPglucose <-> Anteisoheptadecanoyllipoteichoic acid (n=24), linked, glucose substituted + 24 H+ + 24 UDP in the cytosol. Anteisoheptadecanoyl-lipoteichoic acid synthesis n=24 linked glucose substituted, encoded by B785_RS0111185 or B785_RS0102950. MetaNetX MNXR80538.
- Isotetradecanoyllipoteichoic acid (n=24), linked, unsubstituted + 24 UDPglucose <-> 24 H+ + Isotetradecanoyllipoteichoic acid (n=24), linked, glucose substituted + 24 UDP in the cytosol. Isotetradecanoyl-lipoteichoic acid synthesis n=24 linked glucose substituted, encoded by B785_RS0102950 or B785_RS0111185. MetaNetX MNXR80539.
- Isopentadecanoyllipoteichoic acid (n=24), linked, unsubstituted + 24 UDPglucose <-> 24 H+ + Isopentadecanoyllipoteichoic acid (n=24), linked, glucose substituted + 24 UDP in the cytosol. Isopentadecanoyl-lipoteichoic acid synthesis n=24 linked glucose substituted, encoded by B785_RS0102950 or B785_RS0111185. MetaNetX MNXR80540.
- Isohexadecanoyllipoteichoic acid (n=24), linked, unsubstituted + 24 UDPglucose <-> 24 H+ + Isohexadecanoyllipoteichoic acid (n=24), linked, glucose substituted + 24 UDP in the cytosol. Isohexadecanoyl-lipoteichoic acid synthesis n=24 linked glucose substituted, encoded by B785_RS0102950 or B785_RS0111185. MetaNetX MNXR80542.
- Isoheptadecanoyllipoteichoic acid (n=24), linked, unsubstituted + 24 UDPglucose <-> 24 H+ + Isoheptadecanoyllipoteichoic acid (n=24), linked, glucose substituted + 24 UDP in the cytosol. Isoheptadecanoyl-lipoteichoic acid synthesis n=24 linked glucose substituted, encoded by B785_RS0111185 or B785_RS0102950. MetaNetX MNXR80537.
- Myristoyllipoteichoic acid (n=24), linked, unsubstituted + 24 UDP-N-acetyl-alpha-D-glucosamine(2-) <-> 24 H+ + Myristoyllipoteichoic acid (n=24), linked, N-acetyl-D-glucosamine + 24 UDP in the cytosol. myristoyl-lipoteichoic acid synthesis (n=24), linked, N-acetylglucosamine substituted (EC 2.7.8.-), encoded by B785_RS0105655. MetaNetX MNXR67455.
- Palmitoyllipoteichoic acid (n=24), linked, unsubstituted + 24 UDP-N-acetyl-alpha-D-glucosamine(2-) <-> 24 H+ + Palmitoyllipoteichoic acid (n=24), linked, N-acetyl-D-glucosamine + 24 UDP in the cytosol. palmitoyl-lipoteichoic acid synthesis (n=24), linked, N-acetylglucosamine substituted (EC 2.7.8.-), encoded by B785_RS0105655. MetaNetX MNXR67454.
- Stearoyllipoteichoic acid (n=24), linked, unsubstituted + 24 UDP-N-acetyl-alpha-D-glucosamine(2-) <-> 24 H+ + Stearoyllipoteichoic acid (n=24), linked, N-acetyl-D-glucosamine + 24 UDP in the cytosol. stearoyl-lipoteichoic acid synthesis (n=24), linked, N-acetylglucosamine substituted (EC 2.7.8.-), encoded by B785_RS0105655. MetaNetX MNXR67456.
- Anteisopentadecanoyllipoteichoic acid (n=24), linked, unsubstituted + 24 UDP-N-acetyl-alpha-D-glucosamine(2-) <-> Anteisopentadecanoyllipoteichoic acid (n=24), linked, N-acetyl-D-glucosamine + 24 H+ + 24 UDP in the cytosol. anteisopentadecanoyl-lipoteichoic acid synthesis (n=24), linked, N-acetylglucosamine substituted (EC 2.7.8.-), encoded by B785_RS0105655. MetaNetX MNXR67461.
- Anteisoheptadecanoyllipoteichoic acid (n=24), linked, unsubstituted + 24 UDP-N-acetyl-alpha-D-glucosamine(2-) <-> Anteisoheptadecanoyllipoteichoic acid (n=24), linked, N-acetyl-D-glucosamine + 24 H+ + 24 UDP in the cytosol. anteisoheptadecanoyl-lipoteichoic acid synthesis (n=24), linked, N-acetylglucosamine substituted (EC 2.7.8.-), encoded by B785_RS0105655. MetaNetX MNXR67458.
- Isotetradecanoyllipoteichoic acid (n=24), linked, unsubstituted + 24 UDP-N-acetyl-alpha-D-glucosamine(2-) <-> 24 H+ + Isotetradecanoyllipoteichoic acid (n=24), linked, N-acetyl-D-glucosamine + 24 UDP in the cytosol. isotetradecanoyl-lipoteichoic acid synthesis (n=24), linked, N-acetylglucosamine substituted (EC 2.7.8.-), encoded by B785_RS0105655. MetaNetX MNXR67459.
- Isopentadecanoyllipoteichoic acid (n=24), linked, unsubstituted + 24 UDP-N-acetyl-alpha-D-glucosamine(2-) <-> 24 H+ + Isopentadecanoyllipoteichoic acid (n=24), linked, N-acetyl-D-glucosamine + 24 UDP in the cytosol. isopentadecanoyl-lipoteichoic acid synthesis (n=24), linked, N-acetylglucosamine substituted (EC 2.7.8.-), encoded by B785_RS0105655. MetaNetX MNXR67460.
- Isohexadecanoyllipoteichoic acid (n=24), linked, unsubstituted + 24 UDP-N-acetyl-alpha-D-glucosamine(2-) <-> 24 H+ + Isohexadecanoyllipoteichoic acid (n=24), linked, N-acetyl-D-glucosamine + 24 UDP in the cytosol. isohexadecanoyl-lipoteichoic acid synthesis (n=24), linked, N-acetylglucosamine substituted (EC 2.7.8.-), encoded by B785_RS0105655. MetaNetX MNXR67462.
- Isoheptadecanoyllipoteichoic acid (n=24), linked, unsubstituted + 24 UDP-N-acetyl-alpha-D-glucosamine(2-) <-> 24 H+ + Isoheptadecanoyllipoteichoic acid (n=24), linked, N-acetyl-D-glucosamine + 24 UDP in the cytosol. isoheptadecanoyl-lipoteichoic acid synthesis (n=24), linked, N-acetylglucosamine substituted (EC 2.7.8.-), encoded by B785_RS0105655. MetaNetX MNXR67457.
- H+ + NADPH + UDP-N-acetyl-3-O-(1-carboxyvinyl)-D-glucosamine -> NADP+ + UDP-N-acetylmuramate in the cytosol. UDP-N-acetylenolpyruvoylglucosamine reductase (EC 1.1.1.158), encoded by B785_RS0106420. MetaNetX MNXR55988.
- L-alanine + ATP + UDP-N-acetylmuramate -> ADP + H+ + phosphate + UDP-N-acetylmuramoyl-L-alanine in the cytosol. UDP-N-acetylmuramoyl-L-alanine synthetase (EC 6.3.2.8), encoded by B785_RS0111735. MetaNetX MNXR55986.
- ATP + D-Glutamate + UDP-N-acetylmuramoyl-L-alanine -> ADP + H+ + phosphate + UDP-N-acetylmuramoyl-L-alanyl-D-glutamate in the cytosol. UDP-N-acetylmuramoyl-L-alanyl-D-glutamate synthetase (EC 6.3.2.9), encoded by B785_RS0118475. MetaNetX MNXR5205.
- meso-2,6-Diaminoheptanedioate + ATP + UDP-N-acetylmuramoyl-L-alanyl-D-glutamate -> ADP + H+ + phosphate + UDP-N-acetylmuramoyl-L-alanyl-D-gamma-glutamyl-meso-2,6-diaminopimelate in the cytosol. UDP-N-acetylmuramoyl-L-alanyl-D-glutamyl-meso-2,6-diaminopimelate synthetase (EC 6.3.2.13), encoded by B785_RS0112445. MetaNetX MNXR5186.
- D-Alanyl-D-alanine + ATP + UDP-N-acetylmuramoyl-L-alanyl-D-gamma-glutamyl-meso-2,6-diaminopimelate -> ADP + H+ + phosphate + UDP-N-acetylmuramoyl-L-alanyl-D-glutamyl-meso-2,6-diaminopimeloyl-D-alanyl-D-alanine in the cytosol. UDP-N-acetylmuramoyl-L-alanyl-D-glutamyl-meso-2,6-diaminopimeloyl-D-alanyl-D-alanine synthetase (EC 6.3.2.15), no gene assigned. MetaNetX MNXR5251.
- Undecaprenyl phosphate + UDP-N-acetylmuramoyl-L-alanyl-D-glutamyl-meso-2,6-diaminopimeloyl-D-alanyl-D-alanine -> Undecaprenyl-diphospho-N-acetylmuramoyl-L-alanyl-D-glutamyl-meso-2,6-diaminopimeloyl-D-alanyl-D-alanine + UMP in the cytosol. phospho-N-acetylmuramoyl-pentapeptide-transferase (meso-2,6-diaminopimelate) (EC 2.7.8.13), encoded by B785_RS0112455. MetaNetX MNXR4101.
- UDP-N-acetyl-alpha-D-glucosamine(2-) + Undecaprenyl-diphospho-N-acetylmuramoyl-L-alanyl-D-glutamyl-meso-2,6-diaminopimeloyl-D-alanyl-D-alanine -> H+ + Undecaprenyl-diphospho-N-acetylmuramoyl-(N-acetylglucosamine)-L-ala-D-glu-meso-2,6-diaminopimeloyl-D-ala-D-ala + UDP in the cytosol. UDP-N-acetylglucosamine-N-acetylmuramyl-(pentapeptide)pyrophosphoryl-undecaprenol N-acetylglucosamine transferase (EC 2.4.1.227), encoded by B785_RS0111730. MetaNetX MNXR55985.
- ATP + Ammonium + Undecaprenyl-diphospho-N-acetylmuramoyl-(N-acetylglucosamine)-L-ala-D-glu-meso-2,6-diaminopimeloyl-D-ala-D-ala -> ADP + H+ + phosphate + Undecaprenyl-diphospho-N-acetylmuramoyl-(N-acetylglucosamine)-L-alanyl-D-glutaminyl-meso-2,6-diaminopimeloyl-D-alanyl-D-alanine in the cytosol. glutamine synthetase (uaagmda) (EC 6.3.1.2), encoded by B785_RS0115460. MetaNetX MNXR83021.
- Peptidoglycan polymer (n-1 subunits) + H+ + Undecaprenyl-diphospho-N-acetylmuramoyl-(N-acetylglucosamine)-L-ala-D-glu-meso-2,6-diaminopimeloyl-D-ala-D-ala -> Peptidoglycan polymer (n subunits) + CO2 + Undecaprenyl diphosphate in the cytosol. Peptidoglycan subunit synthesis, encoded by B785_RS0102185 or B785_RS0112470. MetaNetX MNXR67415.
- H2O + Undecaprenyl diphosphate -> H+ + phosphate + Undecaprenyl phosphate in the cytosol. undecaprenyl-diphosphatase (EC 3.6.1.27), encoded by B785_RS0108655. MetaNetX MNXR55989.
- UDP-N-acetyl-alpha-D-glucosamine(2-) + Undecaprenyl phosphate -> UMP + Undecaprenyl diphospho N-acetyl-glucosamine in the cytosol. UDP-N-acetylglucosamine:undecaprenylphosphate N-acetylglucosamine -1-phosphate transferase (EC 2.7.8.33), encoded by B785_RS0105655. MetaNetX MNXR81467.
- UDP-N-acetylmuramoyl-L-alanyl-gamma-D-glutamyl-L-lysyl-D-alanyl-D-alanine + Undecaprenyl phosphate -> Undecaprenyl-diphospho-N-acetylmuramoyl-L-alanyl-gamma-D-glutamyl-L-lysyl-D-alanyl-D-alanine + UMP in the cytosol. phospho-N-acetylmuramoyl-pentapeptide-transferase (gamma-glutamate) (EC 2.7.8.13), encoded by B785_RS0112455. MetaNetX MNXR55822.
- Undecaprenyl-diphospho-N-acetylmuramoyl-L-alanyl-gamma-D-glutamyl-L-lysyl-D-alanyl-D-alanine + UDP-N-acetyl-alpha-D-glucosamine(2-) -> H+ + Undecaprenyl-diphospho-N-acetylmuramoyl-(N-acetylglucosamine)-L-alanyl-gamma-D-glutamyl-L-lysyl-D-alanyl-D-alanine + UDP in the cytosol. UDP-N-acetylglucosamine-N-acetylmuramyl-(pentapeptide)pyrophosphoryl-undecaprenol N-acetylglucosamine transferase (EC 2.4.1.227), encoded by B785_RS0111730. MetaNetX MNXR55984.
- ATP + Ammonium + Undecaprenyl-diphospho-N-acetylmuramoyl-(N-acetylglucosamine)-L-alanyl-gamma-D-glutamyl-L-lysyl-D-alanyl-D-alanine -> ADP + H+ + phosphate + Undecaprenyl-diphospho-N-acetylmuramoyl-(N-acetylglucosamine)-L-alanyl-D-isoglutaminyl-L-lysyl-D-alanyl-D-alanine in the cytosol. glutamine synthetase (uaaGgla) (EC 6.3.1.2), encoded by B785_RS0115460. MetaNetX MNXR83020.
- Farnesyl diphosphate + 8 Isopentenyl diphosphate -> 8 Diphosphate + Undecaprenyl diphosphate in the cytosol. Undecaprenyl diphosphate synthase (EC 2.5.1.31), encoded by B785_RS0105990. MetaNetX MNXR55990.